Achromobacter xylosoxidans GCA_034424905.1 (cristalzucsd/Achromobacter_xylosoxidans): Transport
Organism: Achromobacter xylosoxidans
40 reactions and 3 genes.
The model file names no subsystems; reactions are grouped by the subsystem or pathway that their identifiers have in BiGG, VMH, KEGG or MetaCyc, so a group may be only a fragment of its pathway.

1. DsbA protein reoxidation reaction (aerobic) (DSBAO1)
   Periplasmic protein disulfide isomerase I (reduced) [periplasm] + Ubiquinone-8 [cytoplasm] -> Ubiquinol-8 [cytoplasm] + Periplasmic protein disulfide isomerase I (oxidized) [periplasm]
   Genes: G_MDZ5627113__46__1 and G_MDZ5627893__46__1

2. gg4abut transport via diffusion (gg4abuttex)
   Gamma-glutamyl-gamma aminobutyric acid [extracellular] <-> Gamma-glutamyl-gamma aminobutyric acid [periplasm]

3. gg4abut transport via diffusion (gg4abuttpp)
   Gamma-glutamyl-gamma aminobutyric acid [periplasm] <-> Gamma-glutamyl-gamma aminobutyric acid [cytoplasm]

4. acglu transport via diffusion (acglutex)
   N-Acetyl-L-glutamate [extracellular] <-> N-Acetyl-L-glutamate [periplasm]

5. acglu transport via diffusion (acglutpp)
   N-Acetyl-L-glutamate [periplasm] <-> N-Acetyl-L-glutamate [cytoplasm]

6. glu__D transport via diffusion (glu__Dtex)
   D-Glutamate [extracellular] <-> D-Glutamate [periplasm]

7. glu__D transport via diffusion (glu__Dtpp)
   D-Glutamate [periplasm] <-> D-Glutamate [cytoplasm]

8. Hydroxylamine transport via diffusion (HAMtex)
   Hydroxylamine [extracellular] -> Hydroxylamine [periplasm]

9. Hydroxylamine transport via diffusion (HAMtpp)
   Hydroxylamine [periplasm] -> Hydroxylamine [cytoplasm]

10. Dipeptide transport via ABC system gly asp (DIPEPabc13tex)
   ATP [cytoplasm] + H2O [cytoplasm] + Gly asp L [extracellular] -> H+ [cytoplasm] + ADP [cytoplasm] + Phosphate [cytoplasm] + Gly asp L [periplasm]

11. Dipeptide transport via diffusion (DIPEPtpp)
   Gly asp L [periplasm] -> Gly asp L [cytoplasm]

12. Dipeptide transport via ABC system gly glu (DIPEPabc10tex)
   ATP [cytoplasm] + H2O [cytoplasm] + Gly glu L [extracellular] -> H+ [cytoplasm] + ADP [cytoplasm] + Phosphate [cytoplasm] + Gly glu L [periplasm]

13. Dipeptide transport via diffusion (gly_glu__Ltpp)
   Gly glu L [periplasm] -> Gly glu L [cytoplasm]

14. Dipeptide transport via ABC system ala gly (DIPEPabc4tex)
   ATP [cytoplasm] + H2O [cytoplasm] + L alanylglycine [extracellular] -> H+ [cytoplasm] + ADP [cytoplasm] + Phosphate [cytoplasm] + L alanylglycine [periplasm]

15. L_alagly transport via diffusion (L_alaglytpp)
   L alanylglycine [periplasm] -> L alanylglycine [cytoplasm]

16. Dipeptide transport via ABC system gly pro L (DIPEPabc14tex)
   ATP [cytoplasm] + H2O [cytoplasm] + Gly pro L [extracellular] -> H+ [cytoplasm] + ADP [cytoplasm] + Phosphate [cytoplasm] + Gly pro L [periplasm]

17. gly_pro__L transport via diffusion (gly_pro__Ltpp)
   Gly pro L [periplasm] -> Gly pro L [cytoplasm]

18. Dipeptide transport via ABC system ala asp (DIPEPabc1tex)
   ATP [cytoplasm] + H2O [cytoplasm] + Ala L asp L [extracellular] -> H+ [cytoplasm] + ADP [cytoplasm] + Phosphate [cytoplasm] + Ala L asp L [periplasm]

19. ala_L_asp__L transport via diffusion (ala_L_asp__Ltpp)
   Ala L asp L [periplasm] -> Ala L asp L [cytoplasm]

20. Dipeptide transport via ABC system ala gln (DIPEPabc2tex)
   ATP [cytoplasm] + H2O [cytoplasm] + Ala Gln [extracellular] -> H+ [cytoplasm] + ADP [cytoplasm] + Phosphate [cytoplasm] + Ala Gln [periplasm]

21. ala_L_gln__L transport via diffusion (ala_L_gln__Ltpp)
   Ala Gln [periplasm] -> Ala Gln [cytoplasm]

22. Dipeptide transport via ABC system ala glu (DIPEPabc3tex)
   ATP [cytoplasm] + H2O [cytoplasm] + Ala L glu L [extracellular] -> H+ [cytoplasm] + ADP [cytoplasm] + Phosphate [cytoplasm] + Ala L glu L [periplasm]

23. ala_L_glu__L transport via diffusion (ala_L_glu__Ltpp)
   Ala L glu L [periplasm] -> Ala L glu L [cytoplasm]

24. Dipeptide transport via ABC system ala his (DIPEPabc5tex)
   ATP [cytoplasm] + H2O [cytoplasm] + Ala His [extracellular] -> H+ [cytoplasm] + ADP [cytoplasm] + Phosphate [cytoplasm] + Ala His [periplasm]

25. ala_L_his__L transport via diffusion (ala_L_his__Ltpp)
   Ala His [periplasm] -> Ala His [cytoplasm]

26. Dipeptide transport via ABC system ala leu (DIPEPabc6tex)
   ATP [cytoplasm] + H2O [cytoplasm] + Ala Leu [extracellular] -> H+ [cytoplasm] + ADP [cytoplasm] + Phosphate [cytoplasm] + Ala Leu [periplasm]

27. ala_L_leu__L transport via diffusion (ala_L_leu__Ltpp)
   Ala Leu [periplasm] -> Ala Leu [cytoplasm]

28. Dipeptide transport via ABC system ala thr (DIPEPabc7tex)
   ATP [cytoplasm] + H2O [cytoplasm] + Ala L Thr L [extracellular] -> H+ [cytoplasm] + ADP [cytoplasm] + Phosphate [cytoplasm] + Ala L Thr L [periplasm]

29. ala_L_Thr__L transport via diffusion (ala_L_Thr__Ltpp)
   Ala L Thr L [periplasm] -> Ala L Thr L [cytoplasm]

30. Dipeptide transport via ABC system gly asn (DIPEPabc8tex)
   ATP [cytoplasm] + H2O [cytoplasm] + Gly asn L [extracellular] -> H+ [cytoplasm] + ADP [cytoplasm] + Phosphate [cytoplasm] + Gly asn L [periplasm]

31. gly_asn__L transport via diffusion (gly_asn__Ltpp)
   Gly asn L [periplasm] -> Gly asn L [cytoplasm]

32. Dipeptide transport via ABC system gly gln (DIPEPabc9tex)
   ATP [cytoplasm] + H2O [cytoplasm] + Gly Gln [extracellular] -> H+ [cytoplasm] + ADP [cytoplasm] + Phosphate [cytoplasm] + Gly Gln [periplasm]

33. gly_gln__L transport via diffusion (gly_gln__Ltpp)
   Gly Gln [periplasm] -> Gly Gln [cytoplasm]

34. Dipeptide transport via ABC system gly met (DIPEPabc11tex)
   ATP [cytoplasm] + H2O [cytoplasm] + Gly Met [extracellular] -> H+ [cytoplasm] + ADP [cytoplasm] + Phosphate [cytoplasm] + Gly Met [periplasm]

35. gly_met__L transport via diffusion (gly_met__Ltpp)
   Gly Met [periplasm] -> Gly Met [cytoplasm]

36. Dipeptide transport via ABC system met ala (DIPEPabc12tex)
   ATP [cytoplasm] + H2O [cytoplasm] + Met L ala L [extracellular] -> H+ [cytoplasm] + ADP [cytoplasm] + Phosphate [cytoplasm] + Met L ala L [periplasm]

37. met_L_ala__L transport via diffusion (met_L_ala__Ltpp)
   Met L ala L [periplasm] -> Met L ala L [cytoplasm]

38. Ammonia monooxygenase (AMO)
   2 H+ [cytoplasm] + Ammonium [periplasm] + Ubiquinol-8 [cytoplasm] + O2 [periplasm] -> H2O [periplasm] + 3 H+ [periplasm] + Ubiquinone-8 [cytoplasm] + Hydroxylamine [periplasm]
   Genes: G_MDZ5627194__46__1

39. Cytochrome bc1 complex III (bc1com)
   2 H+ [cytoplasm] + Ubiquinol-8 [cytoplasm] + 2 oxidized cytochrome c [periplasm] -> 4 H+ [periplasm] + Ubiquinone-8 [cytoplasm] + 2 reduced cytochrome c [periplasm]

40. Cytochrome c oxidase terminal oxidase (CytCOX)
   4 H+ [cytoplasm] + 0.5 O2 [cytoplasm] + 2 reduced cytochrome c [periplasm] -> 2 H+ [periplasm] + H2O [cytoplasm] + 2 oxidized cytochrome c [periplasm]